Lipopolysaccharide Biosynthesis / Recycling in an organism or community that the file does not name
Subsystem of iJR904_aer_gmm_omni (jarlemag/Metabolic-network-analysis), a genome-scale metabolic model of an organism or community that the file does not name. It holds 20 reactions.
The model file names no subsystems; reactions are grouped by the subsystem or pathway that their identifiers have in BiGG, VMH, KEGG or MetaCyc, so a group may be only a fragment of its pathway.

1. 3-deoxy -D-manno-octulosonic -acid 8-phosphate synthase (KDOPS), EC 2.5.1.55
   D-Arabinose 5-phosphate + H2O + Phosphoenolpyruvate → 3-Deoxy-D-manno-octulosonate 8-phosphate + Phosphate  (cytosol)

2. 3-deoxy-manno-octulosonate-8-phosphatase (KDOPP), EC 3.1.3.45
   H2O + 3-Deoxy-D-manno-octulosonate 8-phosphate → 3-Deoxy-D-manno-2-octulosonate + Phosphate  (cytosol)

3. 3-deoxy-manno-octulosonate cytidylyltransferase (KDOCT2), EC 2.7.7.38
   CTP C9H12N3O14P3 + 3-Deoxy-D-manno-2-octulosonate → CMP-3-deoxy-D-manno-octulosonate + Diphosphate  (cytosol)

4. 3-deoxy-D-manno-octulosonic acid transferase (MOAT), EC 2.4.99.12
   CMP-3-deoxy-D-manno-octulosonate + 2,3,2'3'-Tetrakis(beta-hydroxymyristoyl)-D-glucosaminyl-1,6-beta-D-glucosamine 1,4'-bisphosphate → CMP C9H12N3O8P + H+ + KDO-lipid IV(A)  (cytosol)

5. 3-deoxy-D-manno-octulosonic acid transferase (MOAT2), EC 2.4.99.13
   CMP-3-deoxy-D-manno-octulosonate + KDO-lipid IV(A) → CMP C9H12N3O8P + H+ + KDO(2)-lipid IV(A)  (cytosol)

6. Endotoxin Synthesis (lauroyl transferase) (EDTXS1), EC 2.3.1.241
   Dodecanoyl-ACP (n-C12:0ACP) + KDO(2)-lipid IV(A) → ACP(c) + KDO(2)-lipid IV(A) with laurate  (cytosol)

7. UDP-N-acetylglucosamine acyltransferase (UAGAAT), EC 2.3.1.129
   (R)-3-Hydroxytetradecanoyl-[acyl-carrier protein] + UDP-N-acetyl-D-glucosamine ⇌ ACP(c) + UDP-3-O-(3-hydroxytetradecanoyl)-N-acetylglucosamine  (cytosol)

8. UDP-3-O-acetylglucosamine deacetylase (UHGADA), EC 3.5.1.108
   H2O + UDP-3-O-(3-hydroxytetradecanoyl)-N-acetylglucosamine → Acetate + UDP-3-O-(3-hydroxytetradecanoyl)-D-glucosamine  (cytosol)

9. UDP-3-O-(3-hydroxymyristoyl)glucosamine acyltransferase (U23GAAT), EC 2.3.1.191
   (R)-3-Hydroxytetradecanoyl-[acyl-carrier protein] + UDP-3-O-(3-hydroxytetradecanoyl)-D-glucosamine → ACP(c) + H+ + UDP-2,3-bis(3-hydroxytetradecanoyl)glucosamine  (cytosol)

10. Lipid A disaccaride synthase (LPADSS), EC 2.4.1.182
   2,3-Bis(3-hydroxytetradecanoyl)-beta-D-glucosaminyl 1-phosphate + UDP-2,3-bis(3-hydroxytetradecanoyl)glucosamine → H+ + Lipid A Disaccharide + UDP C9H11N2O12P2  (cytosol)

11. Tetraacyldisaccharide 4'kinase (TDSK), EC 2.7.1.130
   ATP C10H12N5O13P3 + Lipid A Disaccharide → ADP C10H12N5O10P2 + H+ + 2,3,2'3'-Tetrakis(beta-hydroxymyristoyl)-D-glucosaminyl-1,6-beta-D-glucosamine 1,4'-bisphosphate  (cytosol)

12. UDP-sugar hydrolase (USHD), EC 3.6.1.54
   H2O + UDP-2,3-bis(3-hydroxytetradecanoyl)glucosamine → 2 H+ + 2,3-Bis(3-hydroxytetradecanoyl)-beta-D-glucosaminyl 1-phosphate + UMP C9H11N2O9P  (cytosol)

13. Endotoxin Synthesis (myristoyl transferase) (EDTXS2), EC 2.3.1.243
   KDO(2)-lipid IV(A) with laurate + Myristoyl-ACP (n-C14:0ACP) → ACP(c) + KDO(2)-lipid (A)  (cytosol)

14. Endotoxin Synthesis (palmitoleoyl ACP) (EDTXS3)
   Cis-hexadec-9-enoyl-[acyl-carrier protein] (n-C16:1) + KDO(2)-lipid IV(A) → ACP(c) + KDO(2)-lipid IV(A) with palmitoleoyl  (cytosol)

15. Endotoxin Synthesis (myristoyl transferase) (EDTXS4)
   KDO(2)-lipid IV(A) with palmitoleoyl + Myristoyl-ACP (n-C14:0ACP) → ACP(c) + Cold adapted KDO(2)-lipid (A)  (cytosol)

16. Sedoheptulose 7-phosphate isomerase (S7PI), EC 5.3.1.28
   Sedoheptulose 7-phosphate → D-Glycero-D-manno-heptose 7-phosphate  (cytosol)

17. D-glycero-D-manno-heptose 7-phosphate kinase (GMHEPK)
   ATP C10H12N5O13P3 + D-Glycero-D-manno-heptose 7-phosphate → ADP C10H12N5O10P2 + D-Glycero-D-manno-heptose 1,7-bisphosphate + H+  (cytosol)

18. D-glycero-D-manno-heptose 1,7-bisphosphate phosphatase (GMHEPPA)
   D-Glycero-D-manno-heptose 1,7-bisphosphate + H2O → D-Glycero-D-manno-heptose 1-phosphate + Phosphate  (cytosol)

19. D-glycero-D-manno-hepose 1-phosphate adenyltransferase (GMHEPAT), EC 2.7.7.70
   ATP C10H12N5O13P3 + D-Glycero-D-manno-heptose 1-phosphate + H+ → adphep-D,D(c) + Diphosphate  (cytosol)

20. ADP-D-glycero-D-manno-heptose epimerase (AGMHE), EC 5.1.3.20
   adphep-D,D(c) → adphep-L,D(c)  (cytosol)